One subsystem of AGORA2 Pseudomonas aeruginosa 19BR, a genome-scale metabolic model of Pseudomonas aeruginosa 19BR, version 2.01: 30 reactions and 29 genes.
Reactions are grouped by the subsystem they have in other AGORA2 strains.

1. 3-deoxy-D-manno-octulosonic-acid 8-phosphate synthease, reversible, EC 2.5.1.55
   D-Arabinose 5-phosphate + H2O + Phosphoenolpyruvate <=> 3-Deoxy-D-manno-octulosonate 8-phosphate + phosphate  (cytoplasm)
   Genes: IAI_RS0120760

2. 3-deoxy-manno-octulosonate-8-phosphatase, EC 3.1.3.45
   H2O + 3-Deoxy-D-manno-octulosonate 8-phosphate => 3-Deoxy-D-manno-2-octulosonate + phosphate  (cytoplasm)
   Genes: WP_003098849.1 or IAI_RS0125235

3. 3-deoxy-manno-octulosonate cytidylyltransferase, EC 2.7.7.38
   CTP + 3-Deoxy-D-manno-2-octulosonate => CMP-3-deoxy-D-manno-octulosonate + Diphosphate  (cytoplasm)
   Genes: IAI_RS0117435 or WP_003091155.1 or IAI_RS0120835 or WP_003089962.1 or IAI_RS0113785 or WP_003092388.1

4. 3-deoxy-D-manno-octulosonic acid transferase, EC 2.4.99.13
   CMP-3-deoxy-D-manno-octulosonate + KDO-lipid IV(A) <=> CMP + H+ + KDO(2)-lipid IV(A)  (cytoplasm)

5. Endotoxin Synthesis (lauroyl transferase), EC 2.3.1.-
   Dodecanoyl-ACP (n-C12:0ACP) + KDO(2)-lipid IV(A) => acyl carrier protein + KDO(2)-lipid IV(A) with laurate  (cytoplasm)
   Genes: WP_003097282.1 or IAI_RS0100085 or IAI_RS0118800 or WP_016263231.1

6. Endotoxin Synthesis (myristoyl transferase), EC 2.3.1.-
   KDO(2)-lipid IV(A) with laurate + Myristoyl-ACP (n-C14:0ACP) => acyl carrier protein + KDO(2)-lipid (A)  (cytoplasm)

7. heptosyltransferase I (LPS core synthesis), EC 2.4.1.-
   ADP-L-glycero-D-manno-heptose + KDO(2)-lipid (A) => ADP + H+ + heptosyl-kdo2-lipidA  (cytoplasm)
   Genes: IAI_RS0128750

8. heptosyltransferase II (LPS core synthesis), EC 2.4.1.-
   ADP-L-glycero-D-manno-heptose + heptosyl-kdo2-lipidA => ADP + H+ + heptosyl-heptosyl-kdo2-lipidA  (cytoplasm)
   Genes: IAI_RS0128755

9. LPS heptose kinase I (LPS core synthesis), EC 2.7.1.166
   ATP + heptosyl-heptosyl-kdo2-lipidA => ADP + H+ + phospho-heptosyl-heptosyl-kdo2-lipidA  (cytoplasm)
   Genes: IAI_RS0128740

10. heptosyltransferase III (LPS core synthesis), EC 2.4.1.-
   ADP-L-glycero-D-manno-heptose + phospho-heptosyl-heptosyl-kdo2-lipidA => ADP + H+ + heptosyl-phospho-heptosyl-heptosyl-kdo2-lipidA  (cytoplasm)

11. LPS heptose kinase II (LPS core synthesis), EC 2.7.1.167
   ATP + heptosyl-phospho-heptosyl-heptosyl-kdo2-lipidA => ADP + H+ + phospho-heptosyl-phospho-heptosyl-heptosyl-kdo2-lipidA  (cytoplasm)

12. 3-deoxy-D-manno-octulosonic acid transferase III (LPS core biosynthesis), EC 2.4.99.12
   CMP-3-deoxy-D-manno-octulosonate + phospho-heptosyl-phospho-heptosyl-heptosyl-kdo2-lipidA => CMP + H+ + kdo-phospho-heptosyl-phospho-heptosyl-heptosyl-kdo2-lipidA  (cytoplasm)

13. rhamnosyltransferase I (LPS core biosynthesis), EC 2.4.1.-
   dTDP-L-rhamnose + kdo-phospho-heptosyl-phospho-heptosyl-heptosyl-kdo2-lipidA => dTDP + H+ + inner core oligosaccharide lipid A (E coli)  (cytoplasm)

14. glucosyltransferase I (LPS core synthesis), EC 2.4.1.-
   inner core oligosaccharide lipid A (E coli) + UDPglucose => glucosyl-inner core oligosaccharide lipid A + H+ + UDP  (cytoplasm)
   Genes: IAI_RS0128745

15. galactosyltransferase I (LPS core synthesis), EC 2.4.1.-
   glucosyl-inner core oligosaccharide lipid A + UDPglucose => galactosyl-glucosyl-inner core oligosaccharide lipid A + H+ + UDP  (cytoplasm)

16. glucosyltransferase II (LPS core synthesis), EC 2.4.1.-
   galactosyl-glucosyl-inner core oligosaccharide lipid A + UDPglucose => glucosyl-galactosyl-glucosyl-inner core oligosaccharide lipid A + H+ + UDP  (cytoplasm)

17. glucosyltransferase III (LPS core synthesis), EC 2.4.1.-
   glucosyl-galactosyl-glucosyl-inner core oligosaccharide lipid A + UDPglucose => glucosyl-glucosyl-galactosyl-glucosyl-inner core oligosaccharide lipid A + H+ + UDP  (cytoplasm)

18. heptosyltransferase IV (LPS core synthesis), EC 2.4.1.56
   ADP-L-glycero-D-manno-heptose + glucosyl-glucosyl-galactosyl-glucosyl-inner core oligosaccharide lipid A => ADP + core oligosaccharide lipid A + H+  (cytoplasm)

19. 3-deoxy-D-manno-octulosonic acid transferase, EC 2.4.99.12
   CMP-3-deoxy-D-manno-octulosonate + 2,3,23-Tetrakis(beta-hydroxymyristoyl)-D-glucosaminyl-1,6-beta-D-glucosamine 1,4-bisphosphate => CMP + H+ + KDO-lipid IV(A)  (cytoplasm)

20. sedoheptulose 7-phosphate isomerase (reversible), EC 5.3.1.-
   Sedoheptulose 7-phosphate <=> D-Glycero-D-manno-heptose 7-phosphate  (cytoplasm)

21. D-glycero-D-manno-heptose 7-phosphate kinase, EC 2.7.1.167, 2.7.7.70
   ATP + D-Glycero-D-manno-heptose 7-phosphate => ADP + D-Glycero-D-manno-heptose 1,7-bisphosphate + H+  (cytoplasm)

22. D-glycero-D-manno-heptose 1,7-bisphosphate phosphatase, EC 3.1.3.82, 3.1.3.83
   D-Glycero-D-manno-heptose 1,7-bisphosphate + H2O => D-Glycero-D-manno-heptose 1-phosphate + phosphate  (cytoplasm)

23. D-glycero-D-manno-hepose 1-phosphate adenyltransferase, EC 2.7.1.167, 2.7.7.70
   ATP + D-Glycero-D-manno-heptose 1-phosphate + H+ => ADP-D-glycero-D-manno-heptose + Diphosphate  (cytoplasm)

24. ADP-D-glycero-D-manno-heptose epimerase, EC 5.1.3.20
   ADP-D-glycero-D-manno-heptose => ADP-L-glycero-D-manno-heptose  (cytoplasm)
   Genes: IAI_RS0119320

25. dTDP-4-dehydrorhamnose reductase, reversible, EC 1.1.1.133
   dTDP-4-dehydro-6-deoxy-L-mannose(2-) + H+ + NADPH <=> dTDP-L-rhamnose + NADP+  (cytoplasm)
   Genes: IAI_RS0123220 or WP_031627508.1 or IAI_RS0129570 or IAI_RS0129570 or WP_031627508.1 or IAI_RS0123220

26. UDP-3-O-acetylglucosamine deacetylase, EC 3.5.1.108
   H2O + UDP-3-O-(3-hydroxytetradecanoyl)-N-acetylglucosamine => Acetate + UDP-3-O-(3-hydroxytetradecanoyl)-D-glucosamine  (cytoplasm)
   Genes: WP_003094111.1 or IAI_RS0124975

27. UDP-3-O-(3-hydroxymyristoyl)glucosamine acyltransferase, EC 2.3.1.191
   (R)-3-Hydroxytetradecanoyl-[acyl-carrier protein] + UDP-3-O-(3-hydroxytetradecanoyl)-D-glucosamine => acyl carrier protein + H+ + UDP-2,3-bis(3-hydroxytetradecanoyl)glucosamine  (cytoplasm)
   Genes: IAI_RS0120810

28. Lipid A disaccaride synthase, EC 2.4.1.182
   2,3-Bis(3-hydroxytetradecanoyl)-beta-D-glucosaminyl 1-phosphate + UDP-2,3-bis(3-hydroxytetradecanoyl)glucosamine => H+ + Lipid A Disaccharide + UDP  (cytoplasm)
   Genes: IAI_RS0120795 or WP_009876918.1

29. Tetraacyldisaccharide 4kinase, EC 2.7.1.130
   ATP + Lipid A Disaccharide => ADP + H+ + 2,3,23-Tetrakis(beta-hydroxymyristoyl)-D-glucosaminyl-1,6-beta-D-glucosamine 1,4-bisphosphate  (cytoplasm)
   Genes: WP_019726514.1 or IAI_RS0117445

30. UDP-sugar hydrolase, EC 3.6.1.45
   H2O + UDP-2,3-bis(3-hydroxytetradecanoyl)glucosamine => 2 H+ + 2,3-Bis(3-hydroxytetradecanoyl)-beta-D-glucosaminyl 1-phosphate + UMP  (cytoplasm)
   Genes: IAI_RS0109350

Subsystem: Lipopolysaccharide biosynthesis